De Novo Triacylglycerol Biosynthesis TG(18:2(9Z,12Z)/22:4(7Z,10Z,13Z,16Z)/20:4(8Z,11Z,14Z,17Z)) (SMP0156776)

Organism: Bos taurus
Category: Metabolite Pathway / Metabolic
Propagated by homology from SMP0024336

Description:
A triglyceride (TG, triacylglycerol, TAG, or triacylglyceride) is an ester derived from glycerol and three fatty acids. Triglycerides are the main constituents of body fat in humans and other animals, as well as vegetable fat. They are also present in the blood to enable the bidirectional transference of adipose fat and blood glucose from the liver, and are a major component of human skin oils. (Wikipedia) De novo biosynthesis of triglycerides is also known as the phosphatidic acid pathway, and it is mainly associated with the liver and adipose tissue. All membrane-localized enzymes are coloured dark green in the image. First, dihydroxyacetone phosphate (or glycerone phosphate) from glycolysis is used by the cytosolic enzyme glycerol-3-phosphate dehydrogenase [NAD(+)] to synthesize sn-glycerol 3-phosphate. Second, the mitochondrial outer membrane enzyme glycerol-3-phosphate acyltransferase esterifies an acyl-group to the sn-1 position of sn-glycerol 3-phosphate to form 1-acyl-sn-glycerol 3-phosphate (lysophosphatidic acid or LPA). The next three steps are localized to the endoplasmic reticulum membrane. The enzyme 1-acyl-sn-glycerol-3-phosphate acyltransferase converts LPA into phosphatidic acid (1,2-diacyl-sn-glycerol 3-phosphate) by esterifying an acyl-group to the sn-2 position of the glycerol backbone. Next, magnesium-dependent phosphatidate phosphatase catalyzes the conversion of phosphatidic acid into diacylglycerol. Last, the enzyme diacylglycerol O-acyltransferase synthesizes triacylglycerol from diacylglycerol and a fatty acyl-CoA.

Reactions among these elements:
1. Dihydroxyacetone phosphate + NADH => Glycerol 3-phosphate + NAD; catalyst: Glycerol-3-phosphate dehydrogenase [NAD(+)], cytoplasmic (GPD1)
2. Linoleoyl-CoA + Glycerol 3-phosphate => Coenzyme A + LysoPA(18:2(9Z,12Z)/0:0); catalyst: Glycerol-3-phosphate acyltransferase (GNPAT), glycerol-3-phosphate acyltransferase
3. LysoPA(18:2(9Z,12Z)/0:0) + Adrenoyl-CoA => Coenzyme A + PA(18:2(9Z,12Z)/22:4(7Z,10Z,13Z,16Z)); catalyst: 1-Acyl-sn-glycerol-3-phosphate acyltransferase (AGPAT1)
4. PA(18:2(9Z,12Z)/22:4(7Z,10Z,13Z,16Z)) + Water => DG(18:2(9Z,12Z)/22:4(7Z,10Z,13Z,16Z)/0:0) + Phosphate; catalyst: Phosphatidate phosphatase
5. DG(18:2(9Z,12Z)/22:4(7Z,10Z,13Z,16Z)/0:0) + Eicosatetraenoyl-CoA => TG(18:2(9Z,12Z)/22:4(7Z,10Z,13Z,16Z)/20:4(8Z,11Z,14Z,17Z)) + Coenzyme A; catalyst: Diacylglycerol O-acyltransferase

Proteins:
Glycerol-3-phosphate dehydrogenase [NAD(+)], cytoplasmic (GPD1, Q5EA88)

Metabolites:
Adrenoyl-CoA; Coenzyme A; DG(18:2(9Z,12Z)/22:4(7Z,10Z,13Z,16Z)/0:0); Dihydroxyacetone phosphate; Eicosatetraenoyl-CoA; Glycerol 3-phosphate; Hydrogen Ion; Linoleoyl-CoA; LysoPA(18:2(9Z,12Z)/0:0); NAD; NADH; PA(18:2(9Z,12Z)/22:4(7Z,10Z,13Z,16Z)); Phosphate; TG(18:2(9Z,12Z)/22:4(7Z,10Z,13Z,16Z)/20:4(8Z,11Z,14Z,17Z)); Water

References:
PMID 16305752, PMID 16276094, PMID 11860120, PMID 19393038, PMID 11827942, PMID 12077321